BiGGr 562_28411: Transport, Outer Membrane Porin (part 2 of 2)
Organism: Escherichia coli (genome 562.28411)
268 reactions and 9 genes.
The model file names no subsystems; reactions are grouped by the subsystem or pathway that their identifiers have in BiGG, VMH, KEGG or MetaCyc, so a group may be only a fragment of its pathway.

135. N-Acetyl-D-glucosamine transport via diffusion (extracellular to periplasm)
   N-acetyl-D-glucosamine [extracellular space] <=> N-acetyl-D-glucosamine [periplasm]
   Genes: EKDJFMME_00239 or EKDJFMME_00928 or EKDJFMME_01378 or EKDJFMME_02219

136. L-methionine transport via diffusion (extracellular to periplasm)
   L-methionine [extracellular space] <=> L-methionine [periplasm]
   Genes: EKDJFMME_00239 or EKDJFMME_00928 or EKDJFMME_01378 or EKDJFMME_02219

137. mannitol transport via diffusion (extracellular to periplasm)
   D-mannitol [extracellular space] <=> D-mannitol [periplasm]
   Genes: EKDJFMME_01378 or EKDJFMME_02219 or EKDJFMME_00239 or EKDJFMME_00928

138. glucose 6-phosphate transport via diffusion (extracellular to periplasm)
   D-glucopyranose 6-phosphate(2-) [extracellular space] <=> D-glucopyranose 6-phosphate(2-) [periplasm]
   Genes: EKDJFMME_00239 or EKDJFMME_00928 or EKDJFMME_01378 or EKDJFMME_02219

139. sodium transport via diffusion (extracellular to periplasm)
   sodium(1+) [extracellular space] <=> sodium(1+) [periplasm]
   Genes: EKDJFMME_00239 or EKDJFMME_00928 or EKDJFMME_01378 or EKDJFMME_02219

140. molybdate transport via diffusion (extracellular to periplasm)
   molybdate [extracellular space] <=> molybdate [periplasm]
   Genes: EKDJFMME_00239 or EKDJFMME_00928 or EKDJFMME_01378 or EKDJFMME_02219

141. nickel transport via diffusion (extracellular to periplasm)
   nickel(2+) [extracellular space] <=> nickel(2+) [periplasm]
   Genes: EKDJFMME_00239 or EKDJFMME_00928 or EKDJFMME_01378 or EKDJFMME_02219

142. Nicotinic acid transport via diffusion (extracellular to periplasm)
   nicotinate [extracellular space] <=> nicotinate [periplasm]
   Genes: EKDJFMME_00239 or EKDJFMME_00928 or EKDJFMME_01378 or EKDJFMME_02219

143. ammonia transport via diffusion (extracellular to periplasm)
   ammonium [extracellular space] <=> ammonium [periplasm]
   Genes: EKDJFMME_01378 or EKDJFMME_02219 or EKDJFMME_00239 or EKDJFMME_00928

144. hydrogen peroxide transport via diffusion (external)
   hydrogen peroxide [extracellular space] <=> hydrogen peroxide [periplasm]
   Genes: EKDJFMME_00239 or EKDJFMME_00928 or EKDJFMME_01378 or EKDJFMME_02219

145. adenine transport via diffusion (extracellular to periplasm)
   adenine [extracellular space] <=> adenine [periplasm]
   Genes: EKDJFMME_00239 or EKDJFMME_00928 or EKDJFMME_01378 or EKDJFMME_02219

146. arsenite transport via diffusion (extracellular to periplasm)
   arsenite(3-) [extracellular space] <=> arsenite(3-) [periplasm]
   Genes: EKDJFMME_00239 or EKDJFMME_00928 or EKDJFMME_01378 or EKDJFMME_02219

147. agmatine transport via diffusion (extracellular to periplasm)
   agmatinium(2+) [extracellular space] <=> agmatinium(2+) [periplasm]
   Genes: EKDJFMME_00239 or EKDJFMME_00928 or EKDJFMME_01378 or EKDJFMME_02219

148. L-alanine transport via diffusion (extracellular to periplasm)
   L-alanine [extracellular space] <=> L-alanine [periplasm]
   Genes: EKDJFMME_00239 or EKDJFMME_01378 or EKDJFMME_02219 or EKDJFMME_00928

149. beta-alanine transport via diffusion (extracellular to periplasm)
   beta-alanine [extracellular space] <=> beta-alanine [periplasm]
   Genes: EKDJFMME_00239 or EKDJFMME_00928 or EKDJFMME_01378 or EKDJFMME_02219

150. D-Alanine transport via diffusion (extracellular to periplasm)
   D-alanine [extracellular space] <=> D-alanine [periplasm]
   Genes: EKDJFMME_00239 or EKDJFMME_00928 or EKDJFMME_01378 or EKDJFMME_02219

151. 2-O-alpha-mannosyl-D-glycerate transport via diffusion (extracellular to periplasm)
   2-(alpha-D-mannosyl)-D-glycerate [extracellular space] <=> 2-(alpha-D-mannosyl)-D-glycerate [periplasm]
   Genes: EKDJFMME_00239 or EKDJFMME_00928 or EKDJFMME_01378 or EKDJFMME_02219

152. AMP transport via diffusion (extracellular to periplasm)
   adenosine 5'-monophosphate(2-) [extracellular space] <=> adenosine 5'-monophosphate(2-) [periplasm]
   Genes: EKDJFMME_02219 or EKDJFMME_00239 or EKDJFMME_00928 or EKDJFMME_01378

153. D-fructuronate transport via diffusion (extracellular)
   D-fructofuranuronate [extracellular space] <=> D-fructofuranuronate [periplasm]
   Genes: EKDJFMME_00239 or EKDJFMME_00928 or EKDJFMME_01378 or EKDJFMME_02219

154. L-arabinose transport via diffusion (extracellular to periplasm)
   aldehydo-L-arabinose [extracellular space] <=> aldehydo-L-arabinose [periplasm]
   Genes: EKDJFMME_00239 or EKDJFMME_00928 or EKDJFMME_01378 or EKDJFMME_02219

155. L-arginine transport via diffusion (extracellular to periplasm)
   L-argininium(1+) [extracellular space] <=> L-argininium(1+) [periplasm]
   Genes: EKDJFMME_00239 or EKDJFMME_00928 or EKDJFMME_01378 or EKDJFMME_02219

156. L-ascorbate transport via diffusion (extracellular to periplasm)
   L-ascorbic acid [extracellular space] <=> L-ascorbic acid [periplasm]
   Genes: EKDJFMME_00239 or EKDJFMME_00928 or EKDJFMME_01378 or EKDJFMME_02219

157. D-glycerate transport via diffusion (extracellular to periplasm)
   D-glycerate [extracellular space] <=> D-glycerate [periplasm]
   Genes: EKDJFMME_00239 or EKDJFMME_00928 or EKDJFMME_01378 or EKDJFMME_02219

158. Butyrate transport via diffusion (extracellular to periplasm)
   butyrate [extracellular space] <=> butyrate [periplasm]
   Genes: EKDJFMME_00239 or EKDJFMME_00928 or EKDJFMME_01378 or EKDJFMME_02219

159. choline transport via diffusion (extracellular to periplasm)
   choline [extracellular space] <=> choline [periplasm]
   Genes: EKDJFMME_00239 or EKDJFMME_00928 or EKDJFMME_01378 or EKDJFMME_02219

160. S-methyl-L-methionine transport via diffusion (extracellular to periplasm)
   S-methyl-L-methionine [extracellular space] <=> S-methyl-L-methionine [periplasm]
   Genes: EKDJFMME_00239 or EKDJFMME_00928 or EKDJFMME_01378 or EKDJFMME_02219

161. iron (III) transport via diffusion (extracellular to periplasm)
   iron(3+) [extracellular space] <=> iron(3+) [periplasm]
   Genes: EKDJFMME_00239 or EKDJFMME_00928 or EKDJFMME_01378 or EKDJFMME_02219

162. magnesium (Mg+2) transport via diffusion (extracellular to periplasm)
   magnesium(2+) [extracellular space] <=> magnesium(2+) [periplasm]
   Genes: EKDJFMME_00239 or EKDJFMME_00928 or EKDJFMME_01378 or EKDJFMME_02219

163. zinc (Zn+2) transport via diffusion (extracellular to periplasm)
   zinc(2+) [extracellular space] <=> zinc(2+) [periplasm]
   Genes: EKDJFMME_00239 or EKDJFMME_00928 or EKDJFMME_01378 or EKDJFMME_02219

164. cadmium (Cd+2) transport via diffusion (extracellular to periplasm)
   cadmium(2+) [extracellular space] <=> cadmium(2+) [periplasm]
   Genes: EKDJFMME_00239 or EKDJFMME_00928 or EKDJFMME_01378 or EKDJFMME_02219

165. CO2 transport via diffusion (extracellular to periplasm)
   carbon dioxide [extracellular space] <=> carbon dioxide [periplasm]
   Genes: EKDJFMME_00239 or EKDJFMME_00928 or EKDJFMME_01378 or EKDJFMME_02219

166. L-carnitine transport via diffusion (extracellular to periplasm)
   (R)-carnitine [extracellular space] <=> (R)-carnitine [periplasm]
   Genes: EKDJFMME_00239 or EKDJFMME_00928 or EKDJFMME_01378 or EKDJFMME_02219

167. cobalt (Co+2) transport via diffusion (extracellular to periplasm)
   cobalt(2+) [extracellular space] <=> cobalt(2+) [periplasm]
   Genes: EKDJFMME_00239 or EKDJFMME_00928 or EKDJFMME_01378 or EKDJFMME_02219

168. deoxyinosine transport via diffusion (extracellular to periplasm)
   2'-deoxyinosine [extracellular space] <=> 2'-deoxyinosine [periplasm]
   Genes: EKDJFMME_00239 or EKDJFMME_00928 or EKDJFMME_01378 or EKDJFMME_02219

169. dIMP transport via diffusion (extracellular to periplasm)
   2'-deoxyinosine 5'-phosphate(2-) [extracellular space] <=> 2'-deoxyinosine 5'-phosphate(2-) [periplasm]
   Genes: EKDJFMME_00239 or EKDJFMME_00928 or EKDJFMME_01378 or EKDJFMME_02219

170. Dimethyl sulfide transport via diffusion (extracellular to periplasm)
   dimethyl sulfide [extracellular space] <=> dimethyl sulfide [periplasm]
   Genes: EKDJFMME_00239 or EKDJFMME_00928 or EKDJFMME_01378 or EKDJFMME_02219

171. cytosine transport via diffusion (extracellular to periplasm)
   cytosine [extracellular space] <=> cytosine [periplasm]
   Genes: EKDJFMME_00239 or EKDJFMME_00928 or EKDJFMME_01378 or EKDJFMME_02219

172. Cyanate transport via diffusion (extracellular to periplasm)
   cyanate [extracellular space] <=> cyanate [periplasm]
   Genes: EKDJFMME_02219 or EKDJFMME_00239 or EKDJFMME_00928 or EKDJFMME_01378

173. mercury (Hg+2) transport via diffusion (extracellular to periplasm)
   mercury(2+) [extracellular space] <=> mercury(2+) [periplasm]
   Genes: EKDJFMME_00239 or EKDJFMME_00928 or EKDJFMME_01378 or EKDJFMME_02219

174. xanthosine transport via diffusion (extracellular to periplasm)
   xanthosine [extracellular space] <=> xanthosine [periplasm]
   Genes: EKDJFMME_00239 or EKDJFMME_00928 or EKDJFMME_01378 or EKDJFMME_02219

175. L-cysteine transport via diffusion (extracellular to periplasm)
   L-cysteine zwitterion [extracellular space] <=> L-cysteine zwitterion [periplasm]
   Genes: EKDJFMME_00239 or EKDJFMME_00928 or EKDJFMME_01378 or EKDJFMME_02219

176. cytidine transport via diffusion (extracellular to periplasm)
   cytidine [extracellular space] <=> cytidine [periplasm]
   Genes: EKDJFMME_00239 or EKDJFMME_00928 or EKDJFMME_01378 or EKDJFMME_02219

177. Dihydroxyacetone transport via diffusion (extracellular to periplasm)
   dihydroxyacetone [extracellular space] <=> dihydroxyacetone [periplasm]
   Genes: EKDJFMME_00239 or EKDJFMME_00928 or EKDJFMME_01378 or EKDJFMME_02219

178. ethanol transport via diffusion (extracellular to periplasm)
   ethanol [extracellular space] <=> ethanol [periplasm]
   Genes: EKDJFMME_00239 or EKDJFMME_00928 or EKDJFMME_01378 or EKDJFMME_02219

179. Decanoate transport via diffusion (extracellular to periplasm)
   decanoate [extracellular space] <=> decanoate [periplasm]
   Genes: EKDJFMME_00239 or EKDJFMME_00928 or EKDJFMME_01378 or EKDJFMME_02219

180. acetoacetate transport via diffusion (extracellular to periplasm)
   acetoacetate [extracellular space] <=> acetoacetate [periplasm]
   Genes: EKDJFMME_00239 or EKDJFMME_00928 or EKDJFMME_01378 or EKDJFMME_02219

181. deoxyguanosine transport via diffusion (extracellular to periplasm)
   2'-deoxyguanosine [extracellular space] <=> 2'-deoxyguanosine [periplasm]
   Genes: EKDJFMME_00239 or EKDJFMME_00928 or EKDJFMME_01378 or EKDJFMME_02219

182. h2s transport via diffusion (extracellular to periplasm)
   hydrogen sulfide [extracellular space] <=> hydrogen sulfide [periplasm]
   Genes: EKDJFMME_01378 or EKDJFMME_02219 or EKDJFMME_00239 or EKDJFMME_00928

183. tyramine transport via diffusion (extracellular to periplasm)
   tyraminium [extracellular space] <=> tyraminium [periplasm]
   Genes: EKDJFMME_00239 or EKDJFMME_00928 or EKDJFMME_01378 or EKDJFMME_02219

184. CMP transport via diffusion (extracellular to periplasm)
   cytidine 5'-monophosphate(2-) [extracellular space] <=> cytidine 5'-monophosphate(2-) [periplasm]
   Genes: EKDJFMME_00239 or EKDJFMME_00928 or EKDJFMME_01378 or EKDJFMME_02219

185. dUMP transport via diffusion (extracellular to periplasm)
   dUMP(2-) [extracellular space] <=> dUMP(2-) [periplasm]
   Genes: EKDJFMME_00239 or EKDJFMME_00928 or EKDJFMME_01378 or EKDJFMME_02219

186. XMP transport via diffusion (extracellular to periplasm)
   5'-xanthylate(2-) [extracellular space] <=> 5'-xanthylate(2-) [periplasm]
   Genes: EKDJFMME_00239 or EKDJFMME_00928 or EKDJFMME_01378 or EKDJFMME_02219

187. formaldehyde transport via diffusion (extracellular to periplasm)
   formaldehyde [extracellular space] <=> formaldehyde [periplasm]
   Genes: EKDJFMME_00239 or EKDJFMME_00928 or EKDJFMME_01378 or EKDJFMME_02219

188. copper (Cu+2) transport via diffusion (extracellular to periplasm)
   copper(2+) [extracellular space] <=> copper(2+) [periplasm]
   Genes: EKDJFMME_01378 or EKDJFMME_02219 or EKDJFMME_00239 or EKDJFMME_00928

189. chloride (Cl-1) transport via diffusion (extracellular to periplasm)
   chloride [extracellular space] <=> chloride [periplasm]
   Genes: EKDJFMME_00239 or EKDJFMME_00928 or EKDJFMME_01378 or EKDJFMME_02219

190. D-cysteine transport via diffusion (extracellular to periplasm)
   D-cysteine zwitterion [extracellular space] <=> D-cysteine zwitterion [periplasm]
   Genes: EKDJFMME_00239 or EKDJFMME_00928 or EKDJFMME_01378 or EKDJFMME_02219

191. GMP transport via diffusion (extracellular to periplasm)
   guanosine 5'-monophosphate(2-) [extracellular space] <=> guanosine 5'-monophosphate(2-) [periplasm]
   Genes: EKDJFMME_02219 or EKDJFMME_00239 or EKDJFMME_00928 or EKDJFMME_01378

192. IMP transport via diffusion (extracellular to periplasm)
   IMP(2-) [extracellular space] <=> IMP(2-) [periplasm]
   Genes: EKDJFMME_00239 or EKDJFMME_00928 or EKDJFMME_01378 or EKDJFMME_02219

193. glycero-3-phospho-1-inositol transport via diffusion (extracellular to periplasm)
   1-(sn-glycero-3-O-phosphonato)-1D-myo-inositol [extracellular space] <=> 1-(sn-glycero-3-O-phosphonato)-1D-myo-inositol [periplasm]
   Genes: EKDJFMME_00239 or EKDJFMME_00928 or EKDJFMME_01378 or EKDJFMME_02219

194. glycerophoglycerol transport via diffusion (extracellular to periplasm)
   sn-glycero-3-phosphoglycerol(1-) [extracellular space] <=> sn-glycero-3-phosphoglycerol(1-) [periplasm]
   Genes: EKDJFMME_00239 or EKDJFMME_00928 or EKDJFMME_01378 or EKDJFMME_02219

195. glycero-3-phosphoethanolamine transport via diffusion (extracellular to periplasm)
   glycerophosphatidylethanolamine [extracellular space] <=> glycerophosphatidylethanolamine [periplasm]
   Genes: EKDJFMME_00928 or EKDJFMME_01378 or EKDJFMME_02219 or EKDJFMME_00239

196. glycero-3-phosphocholine transport via diffusion (extracellular to periplasm)
   choline alfoscerate [extracellular space] <=> choline alfoscerate [periplasm]
   Genes: EKDJFMME_00239 or EKDJFMME_00928 or EKDJFMME_01378 or EKDJFMME_02219

197. UMP transport via diffusion (extracellular to periplasm)
   uridine 5'-monophosphate(2-) [extracellular space] <=> uridine 5'-monophosphate(2-) [periplasm]
   Genes: EKDJFMME_00928 or EKDJFMME_01378 or EKDJFMME_02219 or EKDJFMME_00239

198. D-glucose 1-phosphate transport via diffusion
   D-glucopyranose 1-phosphate(2-) [extracellular space] <=> D-glucopyranose 1-phosphate(2-) [periplasm]
   Genes: EKDJFMME_00239 or EKDJFMME_00928 or EKDJFMME_01378 or EKDJFMME_02219

199. shikimate transport via diffusion (extracellular to periplasm)
   shikimate [extracellular space] <=> shikimate [periplasm]
   Genes: EKDJFMME_00239 or EKDJFMME_00928 or EKDJFMME_01378 or EKDJFMME_02219

200. Manganese (Mn+2) transport via diffusion (extracellular to periplasm)
   manganese(2+) [extracellular space] <=> manganese(2+) [periplasm]
   Genes: EKDJFMME_00239 or EKDJFMME_00928 or EKDJFMME_01378 or EKDJFMME_02219

201. D-galactose 1-phosphate transport via diffusion (extracellular to periplasm)
   alpha-D-galactose 1-phosphate(2-) [extracellular space] <=> alpha-D-galactose 1-phosphate(2-) [periplasm]
   Genes: EKDJFMME_00239 or EKDJFMME_00928 or EKDJFMME_01378 or EKDJFMME_02219

202. superoxide anion transport via diffusion (extracellular to periplasm)
   superoxide [extracellular space] <=> superoxide [periplasm]
   Genes: EKDJFMME_01378 or EKDJFMME_02219 or EKDJFMME_00239 or EKDJFMME_00928

203. L-homoserine transport via diffusion (extracellular to periplasm)
   L-homoserine [extracellular space] <=> L-homoserine [periplasm]
   Genes: EKDJFMME_00239 or EKDJFMME_00928 or EKDJFMME_01378 or EKDJFMME_02219

204. SO2 transport via diffusion (extracellular to periplasm)
   sulfur dioxide [extracellular space] <=> sulfur dioxide [periplasm]
   Genes: EKDJFMME_00239 or EKDJFMME_00928 or EKDJFMME_01378 or EKDJFMME_02219

205. dAMP transport via diffusion (extracellular to periplasm)
   2'-deoxyadenosine 5'-monophosphate(2-) [extracellular space] <=> 2'-deoxyadenosine 5'-monophosphate(2-) [periplasm]
   Genes: EKDJFMME_00239 or EKDJFMME_00928 or EKDJFMME_01378 or EKDJFMME_02219

206. dCMP transport via diffusion (extracellular to periplasm)
   2'-deoxycytosine 5'-monophosphate(2-) [extracellular space] <=> 2'-deoxycytosine 5'-monophosphate(2-) [periplasm]
   Genes: EKDJFMME_00239 or EKDJFMME_00928 or EKDJFMME_01378 or EKDJFMME_02219

207. dGMP transport via diffusion (extracellular to periplasm)
   2'-deoxyguanosine 5'-monophosphate(2-) [extracellular space] <=> 2'-deoxyguanosine 5'-monophosphate(2-) [periplasm]
   Genes: EKDJFMME_00239 or EKDJFMME_00928 or EKDJFMME_01378 or EKDJFMME_02219

208. dTMP transport via diffusion (extracellular to periplasm)
   dTMP(2-) [extracellular space] <=> dTMP(2-) [periplasm]
   Genes: EKDJFMME_00239 or EKDJFMME_00928 or EKDJFMME_01378 or EKDJFMME_02219

209. O-Acetyl-L-serine transport via diffusion (extracellular to periplasm)
   O-acetyl-L-serine [extracellular space] <=> O-acetyl-L-serine [periplasm]
   Genes: EKDJFMME_01378 or EKDJFMME_02219 or EKDJFMME_00239 or EKDJFMME_00928

210. D-alanyl-D-alanine (DalaDala) transport via diffusion (extracellular to periplasm)
   D-alanyl-D-alanine zwitterion [extracellular space] <=> D-alanyl-D-alanine zwitterion [periplasm]
   Genes: EKDJFMME_00239 or EKDJFMME_00928 or EKDJFMME_01378 or EKDJFMME_02219

211. Malate transport via diffusion (extracellular to periplasm)
   (S)-malate(2-) [extracellular space] <=> (S)-malate(2-) [periplasm]
   Genes: EKDJFMME_00239 or EKDJFMME_00928 or EKDJFMME_01378 or EKDJFMME_02219

212. nitrate transport via diffusion (extracellular to periplasm)
   nitrate [extracellular space] <=> nitrate [periplasm]
   Genes: EKDJFMME_01378 or EKDJFMME_00239 or EKDJFMME_00928 or EKDJFMME_02219

213. ribose transport via diffusion (extracellular to periplasm)
   D-ribofuranose [extracellular space] <=> D-ribofuranose [periplasm]
   Genes: EKDJFMME_00239 or EKDJFMME_00928 or EKDJFMME_01378 or EKDJFMME_02219

214. Thiamine transport via diffusion (extracellular to periplasm)
   thiamine(1+) [extracellular space] <=> thiamine(1+) [periplasm]
   Genes: EKDJFMME_00239 or EKDJFMME_00928 or EKDJFMME_01378 or EKDJFMME_02219

215. L-xylulose transport via diffusion (extracellular to periplasm)
   L-xylulose [extracellular space] <=> L-xylulose [periplasm]
   Genes: EKDJFMME_00239 or EKDJFMME_00928 or EKDJFMME_01378 or EKDJFMME_02219

216. Allose transport via diffusion (extracellular to periplasm)
   aldehydo-D-allose [extracellular space] <=> aldehydo-D-allose [periplasm]
   Genes: EKDJFMME_00928 or EKDJFMME_00239 or EKDJFMME_01378 or EKDJFMME_02219

217. dihydroxyphenylacetaldehyde transport via diffusion (extracellular to periplasm)
   3,4-dihydroxyphenylacetaldehyde [extracellular space] <=> 3,4-dihydroxyphenylacetaldehyde [periplasm]
   Genes: EKDJFMME_00239 or EKDJFMME_00928 or EKDJFMME_01378 or EKDJFMME_02219

218. L-proline transport via diffusion (extracellular to periplasm)
   L-proline [extracellular space] <=> L-proline [periplasm]
   Genes: EKDJFMME_01378 or EKDJFMME_02219 or EKDJFMME_00239 or EKDJFMME_00928

219. guanosine transport via diffusion (extracellular to periplasm)
   guanosine [extracellular space] <=> guanosine [periplasm]
   Genes: EKDJFMME_00239 or EKDJFMME_00928 or EKDJFMME_01378 or EKDJFMME_02219

220. D-sorbitol transport via diffusion (extracellular to periplasm)
   D-glucitol [extracellular space] <=> D-glucitol [periplasm]
   Genes: EKDJFMME_00239 or EKDJFMME_00928 or EKDJFMME_01378 or EKDJFMME_02219

221. formate transport via diffusion (extracellular to periplasm)
   formate [extracellular space] <=> formate [periplasm]
   Genes: EKDJFMME_00239 or EKDJFMME_00928 or EKDJFMME_01378 or EKDJFMME_02219

222. alpha-ketoglutarate transport via diffusion (extracellular to periplasm)
   2-oxoglutarate(2-) [extracellular space] <=> 2-oxoglutarate(2-) [periplasm]
   Genes: EKDJFMME_00239 or EKDJFMME_00928 or EKDJFMME_01378 or EKDJFMME_02219

223. allantoin transport via diffusion (extracellular to periplasm)
   1-(5-hydroxy-2-oxo-2,3-dihydroimidazol-4-yl)urea [extracellular space] <=> 1-(5-hydroxy-2-oxo-2,3-dihydroimidazol-4-yl)urea [periplasm]
   Genes: EKDJFMME_00239 or EKDJFMME_00928 or EKDJFMME_01378 or EKDJFMME_02219

224. L-asparagine transport via diffusion (extracellular to periplasm)
   L-asparagine [extracellular space] <=> L-asparagine [periplasm]
   Genes: EKDJFMME_00239 or EKDJFMME_00928 or EKDJFMME_01378 or EKDJFMME_02219

225. propanal transport via diffusion (extracellular to periplasm)
   propanal [extracellular space] <=> propanal [periplasm]
   Genes: EKDJFMME_00239 or EKDJFMME_00928 or EKDJFMME_01378 or EKDJFMME_02219

226. calcium (Ca+2) transport via diffusion (extracellular to periplasm), EC 3.6.3.8
   calcium(2+) [extracellular space] <=> calcium(2+) [periplasm]
   Genes: EKDJFMME_00239 or EKDJFMME_00928 or EKDJFMME_01378 or EKDJFMME_02219

227. copper (Cu+1) transport via diffusion (extracellular to periplasm)
   copper(1+) [extracellular space] <=> copper(1+) [periplasm]
   Genes: EKDJFMME_00239 or EKDJFMME_00928 or EKDJFMME_01378 or EKDJFMME_02219

228. (R)-Propane-1,2-diol transport via diffusion (extracellular to periplasm)
   (R)-propane-1,2-diol [extracellular space] <=> (R)-propane-1,2-diol [periplasm]
   Genes: EKDJFMME_00239 or EKDJFMME_00928 or EKDJFMME_01378 or EKDJFMME_02219

229. L-Prolinylglycine transport via diffusion (extracellular to periplasm)
   L-prolinylglycine zwitterion [extracellular space] <=> L-prolinylglycine zwitterion [periplasm]
   Genes: EKDJFMME_00239 or EKDJFMME_00928 or EKDJFMME_01378 or EKDJFMME_02219

230. fructose 6-phosphate transport via diffusion (extracellular to periplasm)
   beta-D-fructofuranose 6-phosphate(2-) [extracellular space] <=> beta-D-fructofuranose 6-phosphate(2-) [periplasm]
   Genes: EKDJFMME_00239 or EKDJFMME_00928 or EKDJFMME_01378 or EKDJFMME_02219

231. D-glucosamine 6-phosphate transport via diffusion (extracellular to periplasm)
   alpha-D-glucosamine 6-phosphate(1-) [extracellular space] <=> alpha-D-glucosamine 6-phosphate(1-) [periplasm]
   Genes: EKDJFMME_00239 or EKDJFMME_00928 or EKDJFMME_01378 or EKDJFMME_02219

232. L-Cysteinylglycine transport via diffusion (extracellular to periplasm)
   L-cysteinylglycine zwitterion [extracellular space] <=> L-cysteinylglycine zwitterion [periplasm]
   Genes: EKDJFMME_00239 or EKDJFMME_00928 or EKDJFMME_01378 or EKDJFMME_02219

233. glutathione (ox) transport via diffusion (extracellular to periplasm)
   glutathione disulfide(2-) [extracellular space] <=> glutathione disulfide(2-) [periplasm]
   Genes: EKDJFMME_00239 or EKDJFMME_00928 or EKDJFMME_01378 or EKDJFMME_02219

234. glutathione transport via diffusion (extracellular to periplasm)
   glutathionate(1-) [extracellular space] <=> glutathionate(1-) [periplasm]
   Genes: EKDJFMME_00239 or EKDJFMME_00928 or EKDJFMME_01378 or EKDJFMME_02219

235. L-galactonate transport via diffusion (extracellular to periplasm)
   L-galactonate [extracellular space] <=> L-galactonate [periplasm]
   Genes: EKDJFMME_02219 or EKDJFMME_01378 or EKDJFMME_00928 or EKDJFMME_00239

236. D-Malate transport via diffusion (extracellular to periplasm)
   (R)-malate(2-) [extracellular space] <=> (R)-malate(2-) [periplasm]
   Genes: EKDJFMME_01378 or EKDJFMME_02219 or EKDJFMME_00239 or EKDJFMME_00928

237. Orotate transport via diffusion (extracellular to periplasm)
   orotate [extracellular space] <=> orotate [periplasm]
   Genes: EKDJFMME_01378 or EKDJFMME_00928 or EKDJFMME_02219 or EKDJFMME_00239

238. 5-Dehydro-D-gluconate transport via diffusion (extracellular to periplasm)
   5-dehydro-D-gluconate [extracellular space] <=> 5-dehydro-D-gluconate [periplasm]
   Genes: EKDJFMME_01378 or EKDJFMME_00239 or EKDJFMME_00928 or EKDJFMME_02219

239. tungstate transport via diffusion (extracellular to periplasm)
   tungstate [extracellular space] <=> tungstate [periplasm]
   Genes: EKDJFMME_00928 or EKDJFMME_02219 or EKDJFMME_01378 or EKDJFMME_00239

240. 5-Methylthio-D-ribose transport via proton diffusion (extracellular to periplasm)
   S-methyl-5-thio-D-ribofuranose [extracellular space] <=> S-methyl-5-thio-D-ribofuranose [periplasm]
   Genes: EKDJFMME_01378 or EKDJFMME_00928 or EKDJFMME_02219 or EKDJFMME_00239

241. propionate transport via diffusion
   propionate [extracellular space] <=> propionate [periplasm]
   Genes: EKDJFMME_00239 or EKDJFMME_01378 or EKDJFMME_00928 or EKDJFMME_02219

242. psicoselysine transporter via diffusion (extracellular)
   psicosyllysine(1+) [extracellular space] <=> psicosyllysine(1+) [periplasm]
   Genes: EKDJFMME_00928 or EKDJFMME_02219 or EKDJFMME_01378 or EKDJFMME_00239

243. thymine transport via diffusion (extracellular to periplasm)
   thymine [extracellular space] <=> thymine [periplasm]
   Genes: EKDJFMME_00239 or EKDJFMME_01378 or EKDJFMME_02219 or EKDJFMME_00928

244. L-alanyl-D-glutamate transport via diffusion (extracellular to periplasm)
   L-alanyl-D-glutamate(1-) [extracellular space] <=> L-alanyl-D-glutamate(1-) [periplasm]
   Genes: EKDJFMME_02219 or EKDJFMME_01378 or EKDJFMME_00239 or EKDJFMME_00928

245. 3-hydroxypropionate transport via diffusion (extracellular to periplasm)
   3-hydroxypropionate [extracellular space] <=> 3-hydroxypropionate [periplasm]
   Genes: EKDJFMME_01378 or EKDJFMME_00928 or EKDJFMME_02219 or EKDJFMME_00239

246. Minocycline transport via diffusion (extracellular to periplasm)
   minocycline zwitterion [extracellular space] <=> minocycline zwitterion [periplasm]
   Genes: EKDJFMME_01378 or EKDJFMME_00239 or EKDJFMME_00928 or EKDJFMME_02219

247. Doxorubicin transport via diffusion (extracellular to periplasm)
   doxorubicin [extracellular space] <=> doxorubicin [periplasm]
   Genes: EKDJFMME_00928 or EKDJFMME_02219 or EKDJFMME_01378 or EKDJFMME_00239

248. selenate transport via diffusion (extracellular to periplasm)
   selenate [extracellular space] <=> selenate [periplasm]
   Genes: EKDJFMME_01378 or EKDJFMME_00928 or EKDJFMME_02219 or EKDJFMME_00239

249. Methanol transport via diffusion (extracellular to periplasm)
   methanol [extracellular space] <=> methanol [periplasm]
   Genes: EKDJFMME_00928 or EKDJFMME_01378 or EKDJFMME_02219 or EKDJFMME_00239

250. Tetracycline transport via diffusion (extracellular to periplasm)
   tetracycline zwitterion [extracellular space] <=> tetracycline zwitterion [periplasm]
   Genes: EKDJFMME_00928 or EKDJFMME_00239 or EKDJFMME_01378 or EKDJFMME_02219

251. Chloramphenicol transport via diffusion (extracellular to periplasm)
   chloramphenicol [extracellular space] <=> chloramphenicol [periplasm]
   Genes: EKDJFMME_02219 or EKDJFMME_00928 or EKDJFMME_01378 or EKDJFMME_00239

252. L-alanyl-L-glutamate transport via diffusion (extracellular to periplasm)
   L-alanyl-L-glutamate(1-) [extracellular space] <=> L-alanyl-L-glutamate(1-) [periplasm]
   Genes: EKDJFMME_01378 or EKDJFMME_00239 or EKDJFMME_00928 or EKDJFMME_02219

253. selenite transport via diffusion (extracellular to periplasm)
   selenite(2-) [extracellular space] <=> selenite(2-) [periplasm]
   Genes: EKDJFMME_01378 or EKDJFMME_00928 or EKDJFMME_02219 or EKDJFMME_00239

254. D-tartrate transport via diffusion (extracellular to periplasm)
   D-tartrate(2-) [extracellular space] <=> D-tartrate(2-) [periplasm]
   Genes: EKDJFMME_01378 or EKDJFMME_02219 or EKDJFMME_00239 or EKDJFMME_00928

255. Biotin transport via diffusion (extracellular to periplasm)
   biotinate [extracellular space] <=> biotinate [periplasm]
   Genes: EKDJFMME_02219 or EKDJFMME_01378 or EKDJFMME_00239 or EKDJFMME_00928

256. arbutin transport via diffusion (extracellular to periplasm)
   hydroquinone O-beta-D-glucopyranoside [extracellular space] => hydroquinone O-beta-D-glucopyranoside [periplasm]
   Genes: EKDJFMME_02219 or EKDJFMME_00928 or EKDJFMME_01378 or EKDJFMME_00239

257. pyridoxal transport via diffusion (extracellular)
   pyridoxal [extracellular space] <=> pyridoxal [periplasm]
   Genes: EKDJFMME_02219 or EKDJFMME_00928 or EKDJFMME_01378 or EKDJFMME_00239

258. pyridoxine transport via diffusion (extracellular)
   pyridoxine [extracellular space] <=> pyridoxine [periplasm]
   Genes: EKDJFMME_02219 or EKDJFMME_00928 or EKDJFMME_01378 or EKDJFMME_00239

259. D-xylonate transport via diffusion (extracellular)
   D-xylonate [extracellular space] <=> D-xylonate [periplasm]
   Genes: EKDJFMME_01378 or EKDJFMME_00928 or EKDJFMME_02219

260. pyridoxamine transport via diffusion (extracellular)
   pyridoxaminium(1+) [extracellular space] <=> pyridoxaminium(1+) [periplasm]
   Genes: EKDJFMME_02219 or EKDJFMME_00928 or EKDJFMME_01378 or EKDJFMME_00239

261. Pseudouridine transport via diffusion (extracellular to periplasm)
   pseudouridine [extracellular space] <=> pseudouridine [periplasm]
   Genes: EKDJFMME_00928 or EKDJFMME_01378 or EKDJFMME_02219 or EKDJFMME_00239

262. chitobiose transport via diffusion (extracellular to periplasm)
   N,N'-diacetylchitobiose [extracellular space] <=> N,N'-diacetylchitobiose [periplasm]
   Genes: EKDJFMME_02219 or EKDJFMME_00928 or EKDJFMME_01378 or EKDJFMME_00239 or EKDJFMME_00679

263. D-carnitine transport via diffusion (extracellular to periplasm)
   (S)-carnitine [extracellular space] <=> (S)-carnitine [periplasm]
   Genes: EKDJFMME_01378 or EKDJFMME_02219 or EKDJFMME_00239 or EKDJFMME_00928

264. Cellobiose transport via diffusion (extracellular to periplasm)
   cellobiose [extracellular space] <=> cellobiose [periplasm]
   Genes: EKDJFMME_00239 or EKDJFMME_01378 or EKDJFMME_00928 or EKDJFMME_02219

265. uric acid transport
   7H-purine-2,6,8-triol [extracellular space] <=> 7H-purine-2,6,8-triol [periplasm]
   Genes: EKDJFMME_02219 or EKDJFMME_00239 or EKDJFMME_00928 or EKDJFMME_01378

266. Fluoride transport via diffusion
   fluoride [periplasm] <=> fluoride [extracellular space]
   Genes: EKDJFMME_00239 or EKDJFMME_00928 or EKDJFMME_02219 or EKDJFMME_01378

267. L cystine transport via diffusion extracellular to periplasm
   L-cystine [extracellular space] <=> L-cystine [periplasm]
   Genes: EKDJFMME_00928 or EKDJFMME_00239 or EKDJFMME_01378 or EKDJFMME_02219

268. Quinate transport via diffusion (extracellular to periplasm)
   (-)-quinic acid [extracellular space] <=> (-)-quinic acid [periplasm]
   Genes: EKDJFMME_02219 or EKDJFMME_01378 or EKDJFMME_00239 or EKDJFMME_00928